PYR-TO-BUT-NADPH in an organism or community that the file does not name
Subsystem of NM10 (wtscott31/megasphaera-mjr8396c-gem), a genome-scale metabolic model of an organism or community that the file does not name. It holds 3 reactions and 1 gene.

reaction | equation | compartment | EC | gene rule | PMID
rxn01452_c0: (S)-3-Hydroxybutanoyl-CoA:NADP+ oxidoreductase | H+ + NADPH + Acetoacetyl-CoA -> NADP + (S)-3-Hydroxybutyryl-CoA | cytosol | 1.1.1.157 | APHY01000015_1_21 | -
rxn03861_c0: (S)-3-Hydroxybutanoyl-CoA:NADP+ oxidoreductase | 2 H+ + NADPH + Acetoacetyl-CoA -> NADP + 3-Hydroxybutanoyl-CoA | cytosol | 1.1.1.157 | APHY01000015_1_21 | -
rxn04750_c0: (S)-3-hydroxyacyl-CoA:NAD+ oxidoreductase | H+ + NADH + 3-Oxoadipyl-CoA -> NAD + (3S)-3-Hydroxyadipyl-CoA | cytosol | 1.1.1.35 | APHY01000015_1_21 | -